Model Exported from COBRA Toolbox (emilpaulitz/PCM): MetaCyc:GDP-mannose biosynthesis
Organism: an organism or community that the file does not name
4 reactions and 1 gene.

1. alpha-D-Glucose 6-phosphate ketol-isomerase, EC 5.3.1.9
   alpha-D-Glucose 6-phosphate <=> D-Fructose 6-phosphate  (chloroplast)
   Genes: ATN13_4G31630
   Rhea 11816, 11817; KEGG R02740; MetaNetX MNXR197739

2. D-mannose-6-phosphate aldose-ketose-isomerase, EC 5.3.1.8
   2 H+, proton + D-Mannose 6-phosphate <=> D-Fructose 6-phosphate  (chloroplast)
   Rhea 12356, 12357; MetaNetX MNXR191977
   Note: Evidence and GPR from Uniprot or BRENDA

3. D-mannose 6-phosphate 1,6-phosphomutase, EC 5.4.2.8
   2 H+, proton + D-Mannose 6-phosphate <=> D-Mannose 1-phosphate  (chloroplast)
   Rhea 11140, 11141; KEGG R01818; MetaNetX MNXR145703
   Note: Evidence and GPR from Uniprot or BRENDA

4. GTP:alpha-D-mannose-1-phosphate guanylyltransferase, EC 2.7.7.13
   Guanosine triphosphate + H+, proton + D-Mannose 1-phosphate => Diphosphate, Pyrophosphate + GDP-mannose  (chloroplast)
   Rhea 15229, 15230; KEGG R00885; MetaNetX MNXR145509
   Note: Imported from aragem model, gpr from Uniprot